C4 photosynthetic carbon assimilation cycle, NAD-ME type in an organism or community that the file does not name
Subsystem of filtered-Reactions.tbl (DriesClose/Validation-PaRMMoSaHN), a genome-scale metabolic model of an organism or community that the file does not name. It holds 10 reactions and 4 genes.

1. (S)-malate:NAD+ oxidoreductase (decarboxylating) (rxn00159_c0), EC 1.1.1.38
   NAD + L-Malate => CO2 + Pyruvate + NADH  (cytosol)
   Genes: BPNJPA_09675
   KEGG R00214; MetaNetX MNXR101446

2. ATP:pyruvate,phosphate phosphotransferase (rxn00151_c0), EC 2.7.9.1
   Pyruvate + ATP + Phosphate => 2 H+ + AMP + PPi + Phosphoenolpyruvate  (cytosol)
   Genes: BPNJPA_04575
   KEGG R00206; MetaNetX MNXR103107

3. L-Aspartate:2-oxoglutarate aminotransferase (rxn00260_c0), EC 2.6.1.1
   2-Oxoglutarate + L-Aspartate <=> L-Glutamate + Oxaloacetate  (cytosol)
   Genes: BPNJPA_14310
   KEGG R00355; MetaNetX MNXR96079

4. L-Phenylalanine:2-oxoglutarate aminotransferase (rxn00493_c0), EC 2.6.1.1, 2.6.1.57, 2.6.1.27
   2-Oxoglutarate + L-Phenylalanine <=> L-Glutamate + Phenylpyruvate  (cytosol)
   Genes: BPNJPA_14310
   MetaNetX MNXR102631

5. L-Tyrosine:2-oxoglutarate aminotransferase (rxn00527_c0), EC 2.6.1.1
   2-Oxoglutarate + L-Tyrosine <=> L-Glutamate + p-hydroxyphenylpyruvate  (cytosol)
   Genes: BPNJPA_14310
   KEGG R00734; MetaNetX MNXR105000

6. L-Cysteine:2-oxoglutarate aminotransferase (rxn00647_c0), EC 2.6.1.1
   2-Oxoglutarate + L-Cysteine <=> L-Glutamate + Mercaptopyruvate  (cytosol)
   Genes: BPNJPA_14310
   KEGG R00895, R00896; MetaNetX MNXR96990

7. L-Cysteate:2-oxoglutarate aminotransferase (rxn01757_c0), EC 2.6.1.1
   2-Oxoglutarate + L-Cysteate <=> L-Glutamate + 3-Sulfopyruvate  (cytosol)
   Genes: BPNJPA_14310
   KEGG R02433; MetaNetX MNXR95161

8. 3-Sulfino-L-alanine:2-oxoglutarate aminotransferase (rxn01906_c0), EC 2.6.1.1
   2-Oxoglutarate + 3-Sulfinoalanine <=> L-Glutamate + 3-Sulfinopyruvate  (cytosol)
   Genes: BPNJPA_14310
   KEGG R02619; MetaNetX MNXR107620

9. L-erythro-4-Hydroxyglutamate:2-oxoglutarate aminotransferase (rxn15507_c0), EC 2.6.1.1
   2-Oxoglutarate + (2S,4R)-2-amino-4-hydroxypentanedioate <=> L-Glutamate + (2R)-2-hydroxy-4-oxopentanedioate  (cytosol)
   Genes: BPNJPA_14310

10. oxaloacetate carboxy-lyase (pyruvate-forming) (rxn00162_c0), EC 1.1.1.38
   H+ + Oxaloacetate => CO2 + Pyruvate  (cytosol)
   Genes: BPNJPA_07125 or BPNJPA_09675
   KEGG R00217; MetaNetX MNXR102097